Ascorbate and aldarate metabolism in Psychrobacter arcticus (strain DSM 17307 / 273-4)
Subsystem of Path2Models BMID000000141707, a genome-scale metabolic model of Psychrobacter arcticus (strain DSM 17307 / 273-4). It holds 4 reactions and 5 genes.
The model assigns no subsystems; reactions are grouped by the KEGG pathway of their KEGG reaction, so a group may be only a fragment of its pathway. Arrows are two-way because the pipeline did not curate directions.

reaction | equation | compartment | EC | gene rule | PMID
MNXR5727_i: 2,5-dioxopentanoate:NADP+ 5-oxidoreductase | H2O + NADP(+) + 2,5-dioxopentanoate <=> 2 H(+) + 2-oxoglutarate + NADPH | intracellular | 1.2.1.-, 1.2.1.26, 1.2.1.3 | Psyc_1350 or Psyc_1612 | -
MNXR5652_i: L-Gulono-1,4-lactone lactonohydrolase | H2O + L-gulono-1,4-lactone <=> H(+) + L-gulonate | intracellular | 3.1.1.17, 3.1.1.25 | MetaCyc_GI3A_879_MONOMER | -
MNXR24865_i: UDP-glucose:NAD+ 6-oxidoreductase | H2O + UDP-D-glucose(2-) + 2 NAD(+) <=> 3 H(+) + 2 NADH(2-) + UDP-alpha-D-glucuronate(3-) | intracellular | 1.1.1.22 | Psyc_0110 or MetaCyc_GI3A_674_MONOMER | -
MNXR31570_i: D-Glucuronolactone:NAD+ oxidoreductase | 3 H(+) + NADH(2-) + D-glucarate <=> D-glucurono-6,3-lactone + 2 H2O + NAD(+) | intracellular | 1.2.1.3 | Psyc_1350 or Psyc_1612 | -